L_lactis_310 (DriesClose/Validation-PaRMMoSaHN): sphingosine and sphingosine-1-phosphate metabolism
Organism: an organism or community that the file does not name
64 reactions and 5 genes.

- H2O + NADP + 2,5-Dioxopentanoate <-> 2 H+ + 2-Oxoglutarate + NADPH in the cytosol. 2,5-dioxopentanoate:NADP+ 5-oxidoreductase (EC 1.2.1.3, 1.1.1.70), encoded by MAHDIM_12250.
- H2O + NAD + Acetaldehyde -> 2 H+ + NADH + Acetate in the cytosol. Acetaldehyde:NAD+ oxidoreductase (EC 1.2.1.3, 1.1.1.70), encoded by MAHDIM_12250.
- 2 H+ + NADH + beta-Alanine <-> H2O + NAD + 3-Aminopropanal in the cytosol. 3-aminopropanal:NAD+ oxidoreductase (EC 1.2.1.3, 1.1.1.70), encoded by MAHDIM_12250.
- ATP + CoA + Butyrate -> PPi + H+ + AMP + Butyryl-CoA in the cytosol. Butanoate:CoA ligase (AMP-forming) (EC 6.2.1.2, 6.2.1.3), encoded by MAHDIM_04390.
- H+ + NADPH + (2E)-Hexadecenoyl-CoA -> NADP + Palmitoyl-CoA in the cytosol. hexadecanoyl-CoA:NADP+ trans-2-oxidoreductase (EC 1.3.1.38), encoded by MAHDIM_04620.
- ATP + CoA + Palmitate -> PPi + H+ + AMP + Palmitoyl-CoA in the cytosol. Palmitate:CoA ligase (AMP-forming) (EC 6.2.1.2, 6.2.1.3), encoded by MAHDIM_04390.
- H2O + NAD + D-Glyceraldehyde -> 2 H+ + NADH + Glycerate in the cytosol. D-Glyceraldehyde:NAD+ oxidoreductase (EC 1.2.1.3, 1.1.1.70), encoded by MAHDIM_12250.
- H2O + NADP + 4-Aminobutanal -> 2 H+ + NADPH + GABA in the cytosol. 4-Aminobutyraldehyde:NAD+ oxidoreductase (EC 1.2.1.3, 1.1.1.70), encoded by MAHDIM_12250.
- H+ + NADPH + 2-trans-Hexadecenal -> NADP + Hexadecanal in the cytosol. hexadecanal:NADP+ delta2-oxidoreductase (EC 1.3.1.27), encoded by MAHDIM_05865 or MAHDIM_12160.
- H2O + NAD + 4-Aminobutanal -> 2 H+ + NADH + GABA in the cytosol. 4-aminobutanal:NAD+ 1-oxidoreductase (EC 1.2.1.3, 1.1.1.70), encoded by MAHDIM_12250.
- H2O + NAD + Indoleacetaldehyde <-> 2 H+ + NADH + Indoleacetate in the cytosol. Indole-3-acetaldehyde:NAD+ oxidoreductase (EC 1.2.1.3, 1.1.1.70), encoded by MAHDIM_12250.
- H2O + NAD + 2-Propyn-1-al <-> 2 H+ + NADH + Propynoate in the cytosol. 2-Propyn-1-al:NAD+ oxidoreductase (EC 1.2.1.3, 1.1.1.70), encoded by MAHDIM_12250.
- 2 H2O + NAD + Glucurone -> 3 H+ + NADH + D-Glucarate in the cytosol. D-Glucuronolactone:NAD+ oxidoreductase (EC 1.2.1.3, 1.1.1.70), encoded by MAHDIM_12250.
- H2O + NAD + 4-Trimethylammoniobutanal <-> 2 H+ + NADH + gamma-butyrobetaine in the cytosol. 4-Trimethylammoniobutanal:NAD+ 1-oxidoreductase (EC 1.2.1.3, 1.1.1.70), encoded by MAHDIM_12250.
- H2O + NAD + Protocatechuatealdehyde <-> 2 H+ + NADH + Homoprotocatechuate in the cytosol. 3,4-Dihydroxyphenylacetaldehyde:NAD+ oxidoreductase (EC 1.2.1.3, 1.1.1.70), encoded by MAHDIM_12250.
- H+ + NADPH + (2E)-Octenoyl-CoA -> NADP + Octanoyl-CoA in the cytosol. trans-Oct-2-enoyl-CoA reductase (EC 1.3.1.38), encoded by MAHDIM_04620.
- H+ + NADPH + (2E)-Dodecenoyl-CoA -> NADP + Lauroyl-CoA in the cytosol. trans-Dodec-2-enoyl-CoA reductase (EC 1.3.1.38), encoded by MAHDIM_04620.
- H2O + NAD + 3-Oxo-2-methylpropanoate <-> 2 H+ + NADH + Methylmalonate in the cytosol. (S)-Methylmalonate semialdehyde:NAD+ oxidoreductase (EC 1.2.1.3, 1.1.1.70), encoded by MAHDIM_12250.
- H+ + NADPH + (2E)-Tetradecenoyl-CoA -> NADP + Myristoyl-CoA in the cytosol. trans-Tetradec-2-enoyl-CoA reductase (EC 1.3.1.38), encoded by MAHDIM_04620.
- H2O + NAD + Imidazole acetaldehyde <-> 2 H+ + NADH + 4-Imidazoleacetate in the cytosol. Imidazole acetaldehyde:NAD+ oxidoreductase (EC 1.2.1.3, 1.1.1.70), encoded by MAHDIM_12250.
- H2O + NAD + 3alpha,7alpha-Dihydroxy-5beta-cholestan-26-al <-> 2 H+ + NADH + 3alpha,7alpha-Dihydroxy-5beta-cholestanate in the cytosol. 3alpha,7alpha-Dihydroxy-5beta-cholestan-26-al:NAD+ oxidoreductase (EC 1.2.1.3, 1.1.1.70), encoded by MAHDIM_12250.
- H+ + NADPH + (2E)-Decenoyl-CoA -> NADP + Decanoyl-CoA in the cytosol. trans-Dec-2-enoyl-CoA reductase (EC 1.3.1.38), encoded by MAHDIM_04620.
- H2O + NAD + 3,4-Dihydroxymandelaldehyde <-> 2 H+ + NADH + Dihydroxymandelic acid in the cytosol. 3,4-Dihydroxymandelaldehyde:NAD+ oxidoreductase (EC 1.2.1.3, 1.1.1.70), encoded by MAHDIM_12250.
- H2O + NAD + 3-Methoxy-4-hydroxyphenylglycolaldehyde <-> 2 H+ + NADH + Vanillylmandelic acid in the cytosol. 3-Methoxy-4-hydroxyphenylglycolaldehyde:NAD+ oxidoreductase (EC 1.2.1.3, 1.1.1.70), encoded by MAHDIM_12250.
- H2O + NAD + 5-Hydroxyindoleacetaldehyde <-> 2 H+ + NADH + 5-Hydroxyindoleacetate in the cytosol. 5-Hydroxyindoleacetaldehyde:NAD+ oxidoreductase (EC 1.2.1.3, 1.1.1.70), encoded by MAHDIM_12250.
- H2O + NAD + N4-Acetylaminobutanal <-> 2 H+ + NADH + 4-Acetamidobutanoate in the cytosol. N4-Acetylaminobutanal:NAD+ oxidoreductase (EC 1.2.1.3, 1.1.1.70), encoded by MAHDIM_12250.
- H2O + NAD + 2-Chloroethanal <-> 2 H+ + NADH + Chloroacetic acid in the cytosol. Chloroacetaldehyde:NAD+ oxidoreductase (EC 1.2.1.3, 1.1.1.70), encoded by MAHDIM_12250.
- H2O + NAD + Perillaldehyde <-> 2 H+ + NADH + Perillic acid in the cytosol. Aldehyde:NAD+ oxidoreductase (EC 1.2.1.3, 1.1.1.70), encoded by MAHDIM_12250.
- H+ + NADPH + (2E)-Hexenoyl-CoA -> NADP + Hexanoyl-CoA in the cytosol. trans-Hex-2-enoyl-CoA reductase (EC 1.3.1.38), encoded by MAHDIM_04620.
- ATP + CoA + fa1 -> PPi + AMP + fa1coa in the cytosol. FACOAL140(ISO) (EC 6.2.1.2, 6.2.1.3), encoded by MAHDIM_04390.
- ATP + CoA + fa4 -> PPi + AMP + fa4coa in the cytosol. FACOAL150(anteiso) (EC 6.2.1.2, 6.2.1.3), encoded by MAHDIM_04390.
- ATP + CoA + fa3 -> PPi + AMP + fa3coa in the cytosol. FACOAL150(ISO) (EC 6.2.1.2, 6.2.1.3), encoded by MAHDIM_04390.
- ATP + CoA + fa6 -> PPi + AMP + fa6coa in the cytosol. FACOAL160(ISO) (EC 6.2.1.2, 6.2.1.3), encoded by MAHDIM_04390.
- ATP + CoA + fa12 -> PPi + AMP + fa12coa in the cytosol. FACOAL170(anteiso) (EC 6.2.1.2, 6.2.1.3), encoded by MAHDIM_04390.
- ATP + CoA + fa11 -> PPi + AMP + fa11coa in the cytosol. FACOAL170(ISO) (EC 6.2.1.2, 6.2.1.3), encoded by MAHDIM_04390.
- ATP + CoA + Myristic acid -> PPi + H+ + AMP + Myristoyl-CoA in the cytosol. acyl-coenzyme A ligase (EC 6.2.1.2, 6.2.1.3), encoded by MAHDIM_04390.
- ATP [cytosol] + CoA [cytosol] + H+ [extracellular space] + Decanoate [extracellular space] -> PPi [cytosol] + 2 H+ [cytosol] + AMP [cytosol] + Decanoyl-CoA [cytosol]. fatty-acid-CoA ligase (decanoate transport via vectoral Co-A coupling) (EC 6.2.1.2, 6.2.1.3), encoded by MAHDIM_04390.
- ATP [cytosol] + CoA [cytosol] + H+ [extracellular space] + ddca [extracellular space] -> PPi [cytosol] + 2 H+ [cytosol] + AMP [cytosol] + Lauroyl-CoA [cytosol]. fatty-acid-CoA ligase (dodecanoate transport via vectoral Co-A coupling) (EC 6.2.1.2, 6.2.1.3), encoded by MAHDIM_04390.
- ATP [cytosol] + CoA [cytosol] + H+ [extracellular space] + Myristic acid [extracellular space] -> PPi [cytosol] + 2 H+ [cytosol] + AMP [cytosol] + Myristoyl-CoA [cytosol]. fatty-acid-CoA ligase (tetradecanoate transport via vectoral Co-A coupling) (EC 6.2.1.2, 6.2.1.3), encoded by MAHDIM_04390.
- ATP [cytosol] + CoA [cytosol] + H+ [extracellular space] + tetradecenoate [extracellular space] -> PPi [cytosol] + H+ [cytosol] + AMP [cytosol] + Tetradecenoyl-CoA [cytosol]. fatty-acid-CoA ligase (tetradecenoate transport via vectoral Co-A coupling) (EC 6.2.1.2, 6.2.1.3), encoded by MAHDIM_04390.
- ATP [cytosol] + CoA [cytosol] + H+ [extracellular space] + Palmitate [extracellular space] -> PPi [cytosol] + 2 H+ [cytosol] + AMP [cytosol] + Palmitoyl-CoA [cytosol]. fatty-acid-CoA ligase (hexadecanoate transport via vectoral Co-A coupling) (EC 6.2.1.2, 6.2.1.3), encoded by MAHDIM_04390.
- ATP [cytosol] + CoA [cytosol] + H+ [extracellular space] + hexadecenoate [extracellular space] -> PPi [cytosol] + H+ [cytosol] + AMP [cytosol] + Hexadecenoyl-CoA [cytosol]. fatty-acid-CoA ligase (hexadecenoate transport via vectoral Co-A coupling) (EC 6.2.1.2, 6.2.1.3), encoded by MAHDIM_04390.
- ATP [cytosol] + CoA [cytosol] + H+ [extracellular space] + ocdca [extracellular space] -> PPi [cytosol] + 2 H+ [cytosol] + AMP [cytosol] + strcoa [cytosol]. fatty-acid-CoA ligase (octadecanoate transport via vectoral Co-A coupling) (EC 6.2.1.2, 6.2.1.3), encoded by MAHDIM_04390.
- ATP [cytosol] + CoA [cytosol] + H+ [extracellular space] + octadecenoate [extracellular space] -> PPi [cytosol] + H+ [cytosol] + AMP [cytosol] + Octadecenoyl-CoA [cytosol]. fatty-acid-CoA ligase (octadecenoate transport via vectoral Co-A coupling) (EC 6.2.1.2, 6.2.1.3), encoded by MAHDIM_04390.
- ATP [cytosol] + CoA [cytosol] + H+ [extracellular space] + Hexanoate [extracellular space] -> PPi [cytosol] + 2 H+ [cytosol] + AMP [cytosol] + Hexanoyl-CoA [cytosol]. fatty-acid-CoA ligase (hexanoate transport via vectoral Co-A coupling) (EC 6.2.1.2, 6.2.1.3), encoded by MAHDIM_04390.
- ATP [cytosol] + CoA [cytosol] + H+ [extracellular space] + octanoate [extracellular space] -> PPi [cytosol] + 2 H+ [cytosol] + AMP [cytosol] + Octanoyl-CoA [cytosol]. fatty-acid-CoA ligase (octanoate transport via vectoral Co-A coupling) (EC 6.2.1.2, 6.2.1.3), encoded by MAHDIM_04390.
- ATP + CoA + octadecynoate -> PPi + AMP + Octadecynoyl-CoA in the cytosol. fatty-acid--CoA ligase (octadecynoate) (EC 6.2.1.2, 6.2.1.3), encoded by MAHDIM_04390.
- ATP + CoA + ocdca -> PPi + H+ + AMP + strcoa in the cytosol. acyl-coenzyme A ligase (EC 6.2.1.2, 6.2.1.3), encoded by MAHDIM_04390.
- ATP + CoA + ddca -> PPi + H+ + AMP + Lauroyl-CoA in the cytosol. acyl-coenzyme A ligase (EC 6.2.1.2, 6.2.1.3), encoded by MAHDIM_04390.
- ATP + CoA + Decanoate -> PPi + H+ + AMP + Decanoyl-CoA in the cytosol. fatty-acid--CoA ligase (decanoate), peroxisomal (EC 6.2.1.2, 6.2.1.3), encoded by MAHDIM_04390.
- H2O + NAD + octanal <-> 2 H+ + NADH + octanoate in the cytosol. 1-octanal dehydrogenase (NAD+) (EC 1.2.1.3, 1.1.1.70), encoded by MAHDIM_12250.
- ATP + CoA + octanoate -> PPi + H+ + AMP + Octanoyl-CoA in the cytosol. octanoyl-CoA ligase (EC 6.2.1.2, 6.2.1.3), encoded by MAHDIM_04390.
- H2O + NAD + 1-Octanal <-> 2 H+ + NADH + octanoate in the cytosol. fatty aldehyde dehydrogenase (EC 1.2.1.3, 1.1.1.70), encoded by MAHDIM_12250.
- ATP + CoA + Fatty acid (Iso-C16:1) <-> PPi + H+ + AMP + Iso-C16:1 CoA in the cytosol. fatty-acid--CoA ligase (Iso-C16:1) (EC 6.2.1.2, 6.2.1.3), encoded by MAHDIM_04390.
- ATP + CoA + Fatty acid (Anteiso-C17:1) <-> PPi + H+ + AMP + Anteiso-C17:1 CoA in the cytosol. fatty-acid--CoA ligase (anteiso-C17:1) (EC 6.2.1.2, 6.2.1.3), encoded by MAHDIM_04390.
- ATP + CoA + Fatty acid (Iso-C17:1) <-> PPi + H+ + AMP + Iso-C17:1 CoA in the cytosol. fatty-acid--CoA ligase (Iso-C17:1) (EC 6.2.1.2, 6.2.1.3), encoded by MAHDIM_04390.
- ATP + CoA + fa1 -> PPi + AMP + Iso-C14:0 CoA in the cytosol. fatty-acid--CoA ligase (Iso-C14:0) (EC 6.2.1.2, 6.2.1.3), encoded by MAHDIM_04390.
- ATP + CoA + fa4 -> PPi + AMP + Anteiso-C15:0 CoA in the cytosol. fatty-acid--CoA ligase (anteiso-C15:0) (EC 6.2.1.2, 6.2.1.3), encoded by MAHDIM_04390.
- ATP + CoA + fa3 -> PPi + AMP + Iso-C15:0 CoA in the cytosol. fatty-acid--CoA ligase (Iso-C15:0) (EC 6.2.1.2, 6.2.1.3), encoded by MAHDIM_04390.
- ATP + CoA + fa6 -> PPi + AMP + Iso-C16:0 CoA in the cytosol. fatty-acid--CoA ligase (Iso-C16:0) (EC 6.2.1.2, 6.2.1.3), encoded by MAHDIM_04390.
- ATP + CoA + fa11 -> PPi + AMP + Iso-C17:0 CoA in the cytosol. fatty-acid--CoA ligase (Iso-C17:0) (EC 6.2.1.2, 6.2.1.3), encoded by MAHDIM_04390.
- ATP + CoA + Oleate -> PPi + H+ + AMP + cis-octadec-9-enoyl-coa in the cytosol. acyl coa transferase (c18:1(c9)) (EC 6.2.1.2, 6.2.1.3), encoded by MAHDIM_04390.
- H2O + NAD + 3-Butyn-1-al <-> 2 H+ + NADH + 3-Butynoate in the cytosol. 3-Butyn-1-al:NAD+ oxidoreductase (EC 1.2.1.3, 1.1.1.70), encoded by MAHDIM_12250.
- H2O + NAD + 2-Oxopropanal -> 2 H+ + Pyruvate + NADH in the cytosol. ALDEHYDE DEHYDROGENASE (EC 1.2.1.3, 1.1.1.70), encoded by MAHDIM_12250.